374930.9 (emmamglass/PATHGENN): Nitrogen metabolism
Organism: Haemophilus influenzae PittEE
3 reactions and 10 genes.
The model file names no subsystems; reactions are grouped by the subsystem or pathway that their identifiers have in BiGG, VMH, KEGG or MetaCyc, so a group may be only a fragment of its pathway.
Identifiers like prag:EKN56_20175 are KEGG genes, often of other species, which seem to stand in for this genome's matching genes.

1. ammonia:ferricytochrome-c oxidoreductase (rxn03978_c), EC 1.7.2.2
   6 Cytochrome c3+ + 2 H2O + NH3 <-> Nitrite + 6 Cytochrome c2+ + 7 H+  (cytosol)
   Genes: prag:EKN56_20175 or daf:Desaf_1049 or hip:CGSHiEE_07285 or senb:BN855_43540 or cyo:CD187_22175 or dmi:Desmer_0802 or hip:CGSHiEE_06735

2. ammonium-hydroxide:NADP+ oxidoreductase (rxn14028_c), EC 1.7.1.4
   3 NADH + 4 H+ + Nitrite -> NH4OH + H2O + 3 NAD  (cytosol)
   Genes: psu:Psesu_0372

3. ATP:carbamate phosphotransferase (rxn01016_c), EC 2.7.2.2
   Carbamate + ATP <-> ADP + Carbamoylphosphate  (cytosol)
   Genes: haxi:HAALTHF_04080n or hip:CGSHiEE_09190